One subsystem of E. coli iJR904 (bioasp/meneco-pp), a genome-scale metabolic model of an organism or community that the file does not name: 31 reactions.
The model file names no subsystems; reactions are grouped by the subsystem or pathway that their identifiers have in BiGG, VMH, KEGG or MetaCyc, so a group may be only a fragment of its pathway.

1. D-alanine-D-alanine dipeptidase, EC 3.4.13.22
   D-Alanyl-D-alanine + H2O → 2 ala-D  (cytosol)

2. Murein D,D-endopeptidase (murein3px4p) (periplasm)
   H2O + Two disacharide linked murein units, tripeptide crosslinked tetrapeptide (A2pm->D-ala) (middle of chain) → Two linked disacharide tetrapeptide and tripeptide murein units (uncrosslinked, middle of chain)  (periplasm)

3. Murein lytic transglycosylase (murein4p3p) (periplasm)
   Two linked disacharide tetrapeptide and tripeptide murein units (uncrosslinked, middle of chain) → N-Acetyl-D-glucosamine(anhydrous)N-Acetylmuramyl-tetrapeptide + N-Acetyl-D-glucosamine(anhydrous)N-Acetylmuramyl-tripeptide  (periplasm)

4. N-Acetyl-D-glucosamine(anhydrous)N-Acetylmuramyl-tripeptide amidase (periplasm)
   N-Acetyl-D-glucosamine(anhydrous)N-Acetylmuramyl-tripeptide + H2O → L-alanine-D-glutamate-meso-2,6-diaminoheptanedioate + N-Acetyl-D-glucosamine(anhydrous)N-Acetylmuramic acid  (periplasm)

5. Tripeptide (LalaDgluMdap) transport via ABC system (periplasm)
   ATP C10H12N5O13P3 [cytosol] + H2O [cytosol] + L-alanine-D-glutamate-meso-2,6-diaminoheptanedioate [periplasm] → ADP C10H12N5O10P2 [cytosol] + H+ [cytosol] + L-alanine-D-glutamate-meso-2,6-diaminoheptanedioate [cytosol] + Phosphate [cytosol]

6. L-alanyl-gamma-D-glutamyl-meso-diaminopimelate hydrolase
   L-alanine-D-glutamate-meso-2,6-diaminoheptanedioate + H2O → L-alanine-D-glutamate + Meso-2,6-Diaminoheptanedioate  (cytosol)

7. L-alanyl-gamma-glutamate epimerase, EC 5.1.1.20
   L-alanine-D-glutamate ⇌ L-alanine-L-glutamate  (cytosol)

8. L-alanyl-gamma-L-glutamate peptidase, EC 3.4.13.18
   L-alanine-L-glutamate + H2O → glu-L + ala-L  (cytosol)

9. GlcNAc-anhMurNAc transport in via proton symport (periplasm)
   N-Acetyl-D-glucosamine(anhydrous)N-Acetylmuramic acid [periplasm] + H+ [periplasm] → H+ [cytosol] + N-Acetyl-D-glucosamine(anhydrous)N-Acetylmuramic acid [cytosol]

10. N-Acetyl-D-glucosamine(anhydrous)N-Acetylmuramyl beta -1,4-N-acetylglucosaminidase
   N-Acetyl-D-glucosamine(anhydrous)N-Acetylmuramic acid + H2O → N-Acetyl-D-glucosamine + 1,6-anhydrous-N-Acetylmuramate  (cytosol)

11. N-acetylglucosamine kinase, EC 2.7.1.59
   N-Acetyl-D-glucosamine + ATP C10H12N5O13P3 → ADP C10H12N5O10P2 + H+ + N-Acetyl-D-glucosamine 6-phosphate  (cytosol)

12. 1,6-anhydrous-N-Acetylmuramate kinase
   1,6-anhydrous-N-Acetylmuramate + ATP C10H12N5O13P3 + H2O → ADP C10H12N5O10P2 + H+ + N-acetylmuramate 6-phosphate  (cytosol)

13. GlcNAc-anhMurNAc tripeptide transport in via proton symport (periplasm)
   N-Acetyl-D-glucosamine(anhydrous)N-Acetylmuramyl-tripeptide [periplasm] + H+ [periplasm] → N-Acetyl-D-glucosamine(anhydrous)N-Acetylmuramyl-tripeptide [cytosol] + H+ [cytosol]

14. N-Acetyl-D-glucosamine(anhydrous)N-Acetylmuramyl-tripeptide amidase
   N-Acetyl-D-glucosamine(anhydrous)N-Acetylmuramyl-tripeptide + H2O → L-alanine-D-glutamate-meso-2,6-diaminoheptanedioate + N-Acetyl-D-glucosamine(anhydrous)N-Acetylmuramic acid  (cytosol)

15. N-Acetyl-D-glucosamine(anhydrous)N-Acetylmuramyl-tripeptide beta -1,4-N-acetylglucosaminidase
   N-Acetyl-D-glucosamine(anhydrous)N-Acetylmuramyl-tripeptide + H2O → 1,6-anhydrous-N-Acetylmuramyl-tripeptide + N-Acetyl-D-glucosamine  (cytosol)

16. Anhydrous-N-Acetylmuramyl-tripeptide amidase
   1,6-anhydrous-N-Acetylmuramyl-tripeptide + H2O → L-alanine-D-glutamate-meso-2,6-diaminoheptanedioate + 1,6-anhydrous-N-Acetylmuramate  (cytosol)

17. N-Acetyl-D-glucosamine(anhydrous)N-Acetylmuramyl-tetrapeptide amidase (periplasm)
   N-Acetyl-D-glucosamine(anhydrous)N-Acetylmuramyl-tetrapeptide + H2O → L-alanine-D-glutamate-meso-2,6-diaminoheptanedioate-D-alanine + N-Acetyl-D-glucosamine(anhydrous)N-Acetylmuramic acid  (periplasm)

18. Tetrapeptide L,D-carboxypeptidase (periplasm)
   L-alanine-D-glutamate-meso-2,6-diaminoheptanedioate-D-alanine + H2O → L-alanine-D-glutamate-meso-2,6-diaminoheptanedioate + ala-D  (periplasm)

19. Tetrapeptide (LalaDgluMdapDala) transport via ABC system (periplasm)
   ATP C10H12N5O13P3 [cytosol] + H2O [cytosol] + L-alanine-D-glutamate-meso-2,6-diaminoheptanedioate-D-alanine [periplasm] → ADP C10H12N5O10P2 [cytosol] + L-alanine-D-glutamate-meso-2,6-diaminoheptanedioate-D-alanine [cytosol] + H+ [cytosol] + Phosphate [cytosol]

20. Tetrapeptide L,D-carboxypeptidase
   L-alanine-D-glutamate-meso-2,6-diaminoheptanedioate-D-alanine + H2O → L-alanine-D-glutamate-meso-2,6-diaminoheptanedioate + ala-D  (cytosol)

21. UDP-N-acetylmuramate:L-alanyl-gamma-D-glutamyl-meso-diaminopimelate-D-alanine ligase
   L-alanine-D-glutamate-meso-2,6-diaminoheptanedioate-D-alanine + ATP C10H12N5O13P3 + UDP-N-acetylmuramate → ADP C10H12N5O10P2 + H+ + Phosphate + UDP-N-acetylmuramoyl-L-alanyl-D-gamma-glutamyl-meso-2,6-diaminopimelate-D-alanine  (cytosol)

22. N-Acetyl-D-glucosamine(anhydrous)N-Acetylmuramyl-tetrapeptide L,D-carboxypeptidase (periplasmic)
   N-Acetyl-D-glucosamine(anhydrous)N-Acetylmuramyl-tetrapeptide + H2O → N-Acetyl-D-glucosamine(anhydrous)N-Acetylmuramyl-tripeptide + ala-D  (periplasm)

23. GlcNAc-anhMurNAc tetrapeptide transport in via proton symport (periplasm)
   N-Acetyl-D-glucosamine(anhydrous)N-Acetylmuramyl-tetrapeptide [periplasm] + H+ [periplasm] → H+ [cytosol] + N-Acetyl-D-glucosamine(anhydrous)N-Acetylmuramyl-tetrapeptide [cytosol]

24. N-Acetyl-D-glucosamine(anhydrous)N-Acetylmuramyl-tetrapeptide amidase
   N-Acetyl-D-glucosamine(anhydrous)N-Acetylmuramyl-tetrapeptide + H2O → L-alanine-D-glutamate-meso-2,6-diaminoheptanedioate-D-alanine + N-Acetyl-D-glucosamine(anhydrous)N-Acetylmuramic acid  (cytosol)

25. N-Acetyl-D-glucosamine(anhydrous)N-Acetylmuramyl-tetrapeptide beta -1,4-N-acetylglucosaminidase
   N-Acetyl-D-glucosamine(anhydrous)N-Acetylmuramyl-tetrapeptide + H2O → N-Acetyl-D-glucosamine + 1,6-anhydrous-N-Acetylmuramyl-tetrapeptide  (cytosol)

26. Anhydrous-N-Acetylmuramyl-tetrapeptide amidase
   1,6-anhydrous-N-Acetylmuramyl-tetrapeptide + H2O → L-alanine-D-glutamate-meso-2,6-diaminoheptanedioate-D-alanine + 1,6-anhydrous-N-Acetylmuramate  (cytosol)

27. Murein D,D-endopeptidase (murein5px4p) (periplasm)
   H2O + Two disacharide linked murein units, pentapeptide crosslinked tetrapeptide (A2pm->D-ala) (middle of chain) → Two linked disacharide pentapeptide and tetrapeptide murein units (uncrosslinked, middle of chain)  (periplasm)

28. Murein D,D-endopeptidase (murein4px4px4p) (periplasm)
   H2O + Three disacharide linked murein units (tetrapeptide crosslinked tetrapeptide (A2pm->D-ala) & tetrapeptide corsslinked tetrapeptide (A2pm->D-ala)) (middle of chain) → Three disacharide linked murein units (tetrapeptide crosslinked tetrapeptide (A2pm->D-ala), one uncrosslinked tetrapaptide) (middle of chain)  (periplasm)

29. Murein lytic transglycosylase (murein4px4p4p) (periplasm)
   Three disacharide linked murein units (tetrapeptide crosslinked tetrapeptide (A2pm->D-ala), one uncrosslinked tetrapaptide) (middle of chain) → N-Acetyl-D-glucosamine(anhydrous)N-Acetylmuramyl-tetrapeptide + Two disacharide linked murein units, tetrapeptide corsslinked tetrapeptide (A2pm->D-ala) (middle of chain)  (periplasm)

30. Murein L,D-endopeptidase (murein5px3p) (periplasm)
   H2O + Two disacharide linked murein units, pentapeptide corsslinked tripeptide (A2pm->A2pm) (middle of chain) → Two linked disacharide pentapeptide and tripeptide murein units (uncrosslinked, middle of chain)  (periplasm)

31. Murein lytic transglycosylase (murein3p3p) (periplasm)
   Two linked disacharide tripeptide murein units (uncrosslinked, middle of chain) → 2 N-Acetyl-D-glucosamine(anhydrous)N-Acetylmuramyl-tripeptide  (periplasm)

Subsystem: Murein Recycling